Biosynthesis of nucleotide sugars - Prionailurus bengalensis (leopard cat)
KEGG pathway pbg01250
Organism: Prionailurus bengalensis (leopard cat) (Eukaryotes > Animals > Mammals > Carnivora)
Derived from the reference map by orthology, which does not show that the pathway is active here.
Class: Pathway map

CMP-Neu5Ac/Neu5Gc biosynthesis, animals, UDP-GlcNAc => CMP-Neu5Ac => CMP-Neu5Gc (module M00955, complete in this genome):
Step 1: UDP-N-acetyl-alpha-D-glucosamine => N-Acetyl-D-mannosamine. UDP-N-acetyl-alpha-D-glucosamine + H2O <=> N-Acetyl-D-mannosamine + UDP (R00414, EC 3.2.1.183). Catalysed by bifunctional UDP-N-acetylglucosamine 2-epimerase / N-acetylmannosamine kinase: GNE (122474871).
Step 2: N-Acetyl-D-mannosamine => N-Acetyl-D-mannosamine 6-phosphate. ATP + N-Acetyl-D-mannosamine <=> ADP + N-Acetyl-D-mannosamine 6-phosphate (R02705, EC 2.7.1.60). Catalysed by bifunctional UDP-N-acetylglucosamine 2-epimerase / N-acetylmannosamine kinase: GNE.
Step 3: N-Acetyl-D-mannosamine 6-phosphate => N-Acetylneuraminate 9-phosphate. N-Acetylneuraminate 9-phosphate + Orthophosphate <=> N-Acetyl-D-mannosamine 6-phosphate + Phosphoenolpyruvate + H2O (R04435, EC 2.5.1.56, 2.5.1.57). Catalysed by sialic acid synthase: NANS (122474611).
Step 4: N-Acetylneuraminate 9-phosphate => N-Acetylneuraminate. N-Acetylneuraminate 9-phosphate + H2O <=> N-Acetylneuraminate + Orthophosphate (R01805, EC 3.1.3.29). Catalysed by N-acylneuraminate-9-phosphatase: NANP (122497555).
Step 5: N-Acetylneuraminate <=> CMP-N-acetylneuraminate. CTP + N-Acetylneuraminate <=> Diphosphate + CMP-N-acetylneuraminate (R01117, EC 2.7.7.43). Catalysed by N-acylneuraminate/3-deoxy-D-glycero-D-galacto-nononate cytidylyltransferase: CMAS (122474063).
Step 6: CMP-N-acetylneuraminate <=> CMP-N-glycoloylneuraminate. CMP-N-acetylneuraminate + 2 Ferrocytochrome b5 + Oxygen + 2 H+ <=> CMP-N-glycoloylneuraminate + 2 Ferricytochrome b5 + H2O (R01115, EC 1.14.18.2). Catalysed by CMP-N-acetylneuraminate monooxygenase: 122489153.

UDP-GlcNAc biosynthesis, eukaryotes, Fru-6P => UDP-GlcNAc (module M00892, complete in this genome):
Step 1: D-Fructose 6-phosphate => D-Glucosamine 6-phosphate. L-Glutamine + D-Fructose 6-phosphate <=> L-Glutamate + D-Glucosamine 6-phosphate (R00768, EC 2.6.1.16). Catalysed by glutamine---fructose-6-phosphate transaminase (isomerizing): GFPT2 (122485887), GFPT1 (122496949).
Step 2: D-Glucosamine 6-phosphate => N-Acetyl-D-glucosamine 6-phosphate. Acetyl-CoA + D-Glucosamine 6-phosphate <=> CoA + N-Acetyl-D-glucosamine 6-phosphate (R02058, EC 2.3.1.4). Catalysed by glucosamine-phosphate N-acetyltransferase: GNPNAT1 (122469099).
Step 3: N-Acetyl-D-glucosamine 6-phosphate <=> N-Acetyl-alpha-D-glucosamine 1-phosphate (R08193, EC 5.4.2.3). Catalysed by phosphoacetylglucosamine mutase: PGM3 (122490360).
Step 4: N-Acetyl-alpha-D-glucosamine 1-phosphate => UDP-N-acetyl-alpha-D-glucosamine. UTP + N-Acetyl-alpha-D-glucosamine 1-phosphate <=> Diphosphate + UDP-N-acetyl-alpha-D-glucosamine (R00416, EC 2.7.7.23). Catalysed by UDP-N-acetylglucosamine/UDP-N-acetylgalactosamine diphosphorylase: UAP1L1 (122474768), UAP1 (122475609).

UDP-Glc biosynthesis, Glc => UDP-Glc (module M00549, complete in this genome):
Step 1: alpha-D-Glucose => alpha-D-Glucose 6-phosphate. ATP + alpha-D-Glucose <=> ADP + alpha-D-Glucose 6-phosphate (R01786, EC 2.7.1.1, 2.7.1.2). Catalysed by hexokinase: HK3 (122491733), HK1 (122492835), HKDC1 (122492836), HK2 (122497068); glucokinase: GCK (122487627).
Step 2: alpha-D-Glucose 6-phosphate => D-Glucose 1-phosphate. D-Glucose 1-phosphate <=> alpha-D-Glucose 6-phosphate (R00959, EC 5.4.2.2). Catalysed by phosphoglucomutase: PGM1 (122480595); phosphoglucomutase / phosphopentomutase: PGM2 (122478957).
Step 3: D-Glucose 1-phosphate => UDP-glucose. UTP + D-Glucose 1-phosphate <=> Diphosphate + UDP-glucose (R00289, EC 2.7.7.9). Catalysed by UTP--glucose-1-phosphate uridylyltransferase: UGP2 (122496906).

GDP-Man biosynthesis, Man => GDP-Man (module M01015, complete in this genome):
Step 1: D-Mannose => D-Mannose 6-phosphate. ATP + D-Mannose <=> ADP + D-Mannose 6-phosphate (R01326, EC 2.7.1.1). Catalysed by hexokinase: HK3, HK1, HKDC1, HK2.
Step 2: D-Mannose 6-phosphate <=> D-Mannose 1-phosphate (R01818, EC 5.4.2.8). Catalysed by phosphomannomutase: PMM2 (122471688), PMM1 (122472818).
Step 3: D-Mannose 1-phosphate => GDP-mannose. GTP + D-Mannose 1-phosphate <=> Diphosphate + GDP-mannose (R00885, EC 2.7.7.13). Catalysed by mannose-1-phosphate guanylyltransferase: GMPPA (122481816), GMPPB (122488720).

UDP-Gal biosynthesis, Gal => UDP-Gal (module M00554, complete in this genome):
Step 1: alpha-D-Galactose => alpha-D-Galactose 1-phosphate. ATP + alpha-D-Galactose <=> ADP + alpha-D-Galactose 1-phosphate (R01092, EC 2.7.1.6). Catalysed by galactokinase: GALK1 (122485909).
Step 2: alpha-D-Galactose 1-phosphate => UDP-alpha-D-galactose. UDP-glucose + alpha-D-Galactose 1-phosphate <=> D-Glucose 1-phosphate + UDP-alpha-D-galactose (R00955, EC 2.7.7.12). Catalysed by UDPglucose--hexose-1-phosphate uridylyltransferase: GALT (122474273).

GDP-L-Fuc biosynthesis, GDP-Man => GDP-L-Fuc (module M01016, complete in this genome):
Step 1: GDP-mannose => GDP-4-dehydro-6-deoxy-D-mannose. GDP-mannose <=> GDP-4-dehydro-6-deoxy-D-mannose + H2O (R00888, EC 4.2.1.47). Catalysed by GDPmannose 4,6-dehydratase: GMDS (122489304).
Step 2: GDP-4-dehydro-6-deoxy-D-mannose => GDP-L-fucose. GDP-L-fucose + NADP+ <=> GDP-4-dehydro-6-deoxy-D-mannose + NADPH + H+ (R05692, EC 1.1.1.271). Catalysed by GDP-L-fucose synthase: GFUS (122495899).

GDP-L-Fuc biosynthesis, L-Fuc => GDP-L-Fuc (module M01001, complete in this genome):
Step 1: L-Fucose => L-Fucose 1-phosphate. ATP + L-Fucose <=> ADP + L-Fucose 1-phosphate (R03161, EC 2.7.1.52). Catalysed by fucokinase: FCSK (122494442).
Step 2: L-Fucose 1-phosphate => GDP-L-fucose. GTP + L-Fucose 1-phosphate <=> Diphosphate + GDP-L-fucose (R01951, EC 2.7.7.30). Catalysed by fucose-1-phosphate guanylyltransferase: FPGT (122480640).

UDP-Xyl/L-Ara biosynthesis, UDP-Glc => UDP-Xyl => UDP-L-Ala (module M00997, partly present):
Step 1: UDP-glucose => UDP-glucuronate. UDP-glucose + H2O + 2 NAD+ <=> UDP-glucuronate + 2 NADH + 2 H+ (R00286, EC 1.1.1.22). Catalysed by UDPglucose 6-dehydrogenase: UGDH (122466913).
Step 2: UDP-glucuronate => UDP-D-xylose. UDP-glucuronate <=> UDP-D-xylose + CO2 (R01384, EC 4.1.1.35). Catalysed by UDP-glucuronate decarboxylase: UXS1 (122496663).
Step 3: UDP-D-xylose <=> UDP-L-arabinose. Reaction R01473. No gene is listed for this step.

Further reactions:
* dTDP-glucose => dTDP-4-oxo-6-deoxy-D-glucose. dTDP-glucose <=> dTDP-4-oxo-6-deoxy-D-glucose + H2O (R06513, EC 4.2.1.46). Catalysed by dTDP-glucose 4,6-dehydratase: TGDS (122483968).
* D-Fructose 6-phosphate <=> D-Mannose 6-phosphate. D-Mannose 6-phosphate <=> D-Fructose 6-phosphate (R00772, EC 5.3.1.8). Catalysed by mannose-6-phosphate isomerase: MPI (122468415).
* N-Acetyl-alpha-D-galactosamine 1-phosphate => UDP-N-acetyl-D-galactosamine. UTP + N-Acetyl-alpha-D-galactosamine 1-phosphate <=> Diphosphate + UDP-N-acetyl-D-galactosamine (R10183, EC 2.7.7.83). Catalysed by UDP-N-acetylglucosamine/UDP-N-acetylgalactosamine diphosphorylase: UAP1L1, UAP1.
* D-Mannose 6-phosphate => 3-Deoxy-D-glycero-D-galacto-non-2-ulopyranosonate 9-phosphate. Phosphoenolpyruvate + D-Mannose 6-phosphate + H2O <=> 3-Deoxy-D-glycero-D-galacto-non-2-ulopyranosonate 9-phosphate + Orthophosphate (R11439, EC 2.5.1.132). Catalysed by sialic acid synthase: NANS.
* 3-Deoxy-D-glycero-D-galacto-non-2-ulopyranosonate => CMP-3-deoxy-D-glycero-D-galacto-non-2-ulopyranosonate. CTP + 3-Deoxy-D-glycero-D-galacto-non-2-ulopyranosonate <=> Diphosphate + CMP-3-deoxy-D-glycero-D-galacto-non-2-ulopyranosonate (R11441, EC 2.7.7.92). Catalysed by N-acylneuraminate/3-deoxy-D-glycero-D-galacto-nononate cytidylyltransferase: CMAS.
* myo-Inositol => D-Glucuronate. myo-Inositol + Oxygen <=> D-Glucuronate + H2O (R01184, EC 1.13.99.1). Catalysed by inositol oxygenase: MIOX (122472997).
* N-Acetyl-D-glucosamine => N-Acetyl-D-glucosamine 6-phosphate. ATP + N-Acetyl-D-glucosamine <=> ADP + N-Acetyl-D-glucosamine 6-phosphate (R01201, EC 2.7.1.59). Catalysed by N-acetylglucosamine kinase: NAGK (122496981).
* UDP-glucose <=> UDP-alpha-D-galactose (R00291, EC 5.1.3.2). Catalysed by UDP-glucose 4-epimerase: GALE (122482085).
* alpha-D-Glucose 6-phosphate <=> D-Fructose 6-phosphate (R13199, EC 5.3.1.9). Catalysed by glucose-6-phosphate isomerase: GPI (122494122).
* D-Fructose => D-Fructose 6-phosphate. ATP + D-Fructose <=> ADP + D-Fructose 6-phosphate (R00760, EC 2.7.1.1). Catalysed by hexokinase: HK3, HK1, HKDC1, HK2.
* D-Glucosamine => D-Glucosamine 6-phosphate. ATP + D-Glucosamine <=> ADP + D-Glucosamine 6-phosphate (R01961, EC 2.7.1.1). Catalysed by hexokinase: HK3, HK1, HKDC1, HK2.
* N-Acetyl-D-galactosamine => N-Acetyl-alpha-D-galactosamine 1-phosphate. N-Acetyl-D-galactosamine + ATP <=> N-Acetyl-alpha-D-galactosamine 1-phosphate + ADP (R08967, EC 2.7.1.157). Catalysed by N-acetylgalactosamine kinase: GALK2 (122468665).

Modules complete in this genome:
* UDP-Glc biosynthesis, Glc => UDP-Glc (M00549)
* UDP-Gal biosynthesis, Gal => UDP-Gal (M00554)
* UDP-GlcNAc biosynthesis, eukaryotes, Fru-6P => UDP-GlcNAc (M00892)
* CMP-Neu5Ac/Neu5Gc biosynthesis, animals, UDP-GlcNAc => CMP-Neu5Ac => CMP-Neu5Gc (M00955)
* GDP-L-Fuc biosynthesis, GDP-Man => GDP-L-Fuc (M01016)
* UDP-GlcNAc biosynthesis, GlcNAc => UDP-GlcNAc (M01003)
* GDP-Man biosynthesis, Man => GDP-Man (M01015)
* GDP-L-Fuc biosynthesis, L-Fuc => GDP-L-Fuc (M01001)
* GDP-Man biosynthesis, Fru-6P => GDP-Man (M01000)
